Porphyrin and chlorophyll metabolism in an organism or community that the file does not name
Subsystem of PSTv5 (gregmedlock/psy_recon), a genome-scale metabolic model of an organism or community that the file does not name. It holds 12 reactions and 10 genes.
The model file names no subsystems; reactions are grouped by the subsystem or pathway that their identifiers have in BiGG, VMH, KEGG or MetaCyc, so a group may be only a fragment of its pathway.

1. 5-aminolevulinate hydro-lyase (adding 5-aminolevulinate and cyclizing; porphobilinogen-forming) (rxn00029_c), EC 4.2.1.24
   2 5-Aminolevulinate → H+ + Porphobilinogen + 2 H2O  (cytosol)
   Genes: PSPTO_5251

2. porphobilinogen:(4-[2-carboxyethyl]-3-[carboxymethyl]pyrrol-2-yl)methyltransferase (hydrolysing) (rxn00060_c), EC 2.5.1.61, 4.3.1.8
   H2O + 4 Porphobilinogen → 4 NH3 + Hydroxymethylbilane  (cytosol)
   Genes: PSPTO_0128

3. Hydroxymethylbilane hydro-lyase(cyclizing) (rxn02264_c), EC 4.2.1.75
   Hydroxymethylbilane ⇌ UroporphyrinogenIII + H2O  (cytosol)
   Genes: PSPTO_0129

4. Uroporphyrinogen-III carboxy-lyase (rxn02288_c), EC 4.1.1.37
   4 H+ + UroporphyrinogenIII ⇌ CoproporphyrinogenIII + 4 CO2  (cytosol)
   Genes: PSPTO_5118

5. Coproporphyrinogen:oxygen oxidoreductase(decarboxylating) (rxn02303_c), EC 1.3.3.3
   O2 + 2 H+ + CoproporphyrinogenIII ⇌ ProtoporphyrinogenIX + 2 H2O + 2 CO2  (cytosol)
   Genes: PSPTO_0170

6. coproporphyrinogen-III:S-adenosyl-L-methionine oxidoreductase(decarboxylating) (rxn04704_c), EC 1.3.98.3, 1.3.99.22
   2 S-Adenosyl-L-methionine + CoproporphyrinogenIII ⇌ 2 L-Methionine + 2 5'-Deoxyadenosine + 2 CO2 + ProtoporphyrinogenIX  (cytosol)
   Genes: PSPTO_1993

7. S-Adenosyl-L-methionine:uroporphyrin-III C-methyltransferase (rxn02056_c), EC 4.99.1.4
   Siroheme + 2 H+ ⇌ Sirohydrochlorin + Fe2+  (cytosol)
   Genes: PSPTO_3344

8. S-Adenosyl-L-methionine:uroporphyrin-III C-methyltransferase (rxn02774_c), EC 1.3.1.76
   Precorrin 2 + NAD ⇌ NADH + 2 H+ + Sirohydrochlorin  (cytosol)
   Genes: PSPTO_3344

9. protoheme ferro-lyase (protoporphyrin-forming) (rxn00224_c), EC 4.99.1.1
   Protoporphyrin + Fe2+ ⇌ Heme + 2 H+  (cytosol)
   Genes: PSPTO_1128

10. Uroporphyrinogen I carboxy-lyase (rxn03384_c), EC 4.1.1.37
   UroporphyrinogenI + 4 H+ ⇌ CoproporphyrinogenI + 4 CO2  (cytosol)
   Genes: PSPTO_5118

11. adenosylcobyric acid synthase (glutamine-hydrolysing) (rxn03540_c), EC 6.3.5.10
   Adenosyl cobyrinate diamide + 4 H2O + 4 ATP + 4 L-Glutamine ⇌ Adenosylcobyric acid + 4 ADP + 4 Phosphate + 4 L-Glutamate + 4 H+  (cytosol)
   Genes: PSPTO_1713

12. L-glutamate-semialdehyde: NADP+ oxidoreductase(L-glutamyl-tRNA(Glu)-forming) (rxn06591_c), EC 1.2.1.70
   L-Glutamyl-tRNA-Glu + NADPH + H+ ⇌ L-Glutamate1-semialdehyde + tRNA-Glu + NADP  (cytosol)
   Genes: PSPTO_1108